One subsystem of 553199.9 (emmamglass/PATHGENN), a genome-scale metabolic model of Cutibacterium acnes SK137: 5 reactions and 7 genes.
The model file names no subsystems; reactions are grouped by the subsystem or pathway that their identifiers have in BiGG, VMH, KEGG or MetaCyc, so a group may be only a fragment of its pathway.
The model names genes by KEGG entries, such as pac:PPA0999. These are probably homologs, not this organism's own genes.

1. ATP:carbamate phosphotransferase, EC 2.7.2.2
   Carbamate + ATP <-> ADP + Carbamoylphosphate  (cytosol)
   Genes: haxi:HAALTHF_04080n or pac:PPA0999 or pak:HMPREF0675_4059 or pak:HMPREF0675_3646

2. reduced ferredoxin:dinitrogen oxidoreductase (ATP-hydrolysing), EC 1.18.6.1
   N2 + 16 H2O + 16 ATP + 8 Reducedferredoxin <-> 16 ADP + 16 Phosphate + 2 NH3 + 6 H+ + 8 Oxidizedferredoxin + H2  (cytosol)

3. ammonia:ferricytochrome-c oxidoreductase, EC 1.7.2.2
   2 H2O + NH3 + 6 Cytochrome c3+ <-> 7 H+ + Nitrite + 6 Cytochrome c2+  (cytosol)
   Genes: dak:DaAHT2_0048

4. Nitrite Reductase (No-Forming), EC 1.7.2.1
   H+ + Nitrite + Cytochrome c2+ <-> NO + H2O + Cytochrome c3+  (cytosol)
   Genes: pak:HMPREF0675_3095 or brv:CFK39_03585

5. Nitric-Oxide:Oxidized Azurin Oxidoreductase, EC 1.7.2.1
   Oxidized azurin + H2O + NO <-> Reduced azurin + H+ + Nitrite  (cytosol)
   Genes: pak:HMPREF0675_3095 or brv:CFK39_03585

Genes: haxi:HAALTHF_04080n, pac:PPA0999, pak:HMPREF0675_4059, pak:HMPREF0675_3646, dak:DaAHT2_0048, pak:HMPREF0675_3095, brv:CFK39_03585

Subsystem: Nitrogen metabolism